Metabolite Repair in an organism or community that the file does not name
Subsystem of SRR9206144.asm1 (Gibbons-Lab/2021_microbiome_course_data), a genome-scale metabolic model of an organism or community that the file does not name. It holds 8 reactions and 2 genes.
The model file names no subsystems; reactions are grouped by the subsystem or pathway that their identifiers have in BiGG, VMH, KEGG or MetaCyc, so a group may be only a fragment of its pathway.

reaction | equation | compartment | EC | gene rule | PMID
NADHHR: NADH hydratase | H2O + NADH → (R)-NADHX | cytosol | - | k141_128_22 (can also be spontaneous) | -
NADHXE: NADHX epimerase | Adenosine 5'-(3-{5-[(2S)-5-carbamoyl-2-hydroxy-3,4-dihydropyridin-1-yl]-5-deoxy-?-D-ribofuranosyl} dihydrogen diphosphate) ⇌ (R)-NADHX | cytosol | - | k141_131_10 | -
NADHHS: NADH hydratase | H2O + NADH → Adenosine 5'-(3-{5-[(2S)-5-carbamoyl-2-hydroxy-3,4-dihydropyridin-1-yl]-5-deoxy-?-D-ribofuranosyl} dihydrogen diphosphate) | cytosol | - | k141_128_22 (can also be spontaneous) | -
NADHXD: NADHX dehydratase | ADP + Adenosine 5'-(3-{5-[(2S)-5-carbamoyl-2-hydroxy-3,4-dihydropyridin-1-yl]-5-deoxy-?-D-ribofuranosyl} dihydrogen diphosphate) → AMP + H+ + NADH + Phosphate | cytosol | - | k141_131_10 | -
NADPHHR: NADPH hydratase | H2O + NADPH → (R)-NADPHX | cytosol | - | k141_128_22 (can also be spontaneous) | -
NADPHXE: NADPHX epimerase | (R)-NADPHX ⇌ (S)-NADPHX | cytosol | - | k141_131_10 | -
NADPHXD: NADPHX dehydratase | ADP + (S)-NADPHX → AMP + H+ + NADPH + Phosphate | cytosol | - | k141_131_10 | -
NADPHHS: NADPH hydratase | H2O + NADPH → (S)-NADPHX | cytosol | - | k141_128_22 (can also be spontaneous) | -